Aliivibrio_salmonicida_A_A32_bc76_testmultiplegenomes (TheMEMOLab/SalmonMicrobialGenomeAtlas_SMGA): Heme synthesis
Organism: Aliivibrio salmonicida
8 reactions and 7 genes.

1. Ferrochelatase, Cytosol
   Fe2+ + Protoporphyrin → 2 H+ + Protoheme  (cytosol)
   Genes: Aliivibrio_salmonicida_A_A32_bc76__testmultiplegenomes.RAST.CDS.799

2. glutamate-1-semialdehyde aminotransferase, EC 5.4.3.8
   L-Glutamate 1-semialdehyde ⇌ 5-Amino-4-oxopentanoate  (cytosol)
   Genes: Aliivibrio_salmonicida_A_A32_bc76__testmultiplegenomes.RAST.CDS.2408

3. Porphobilinogen Synthase, EC 4.2.1.24
   2 5-Amino-4-oxopentanoate → 2 H2O + H+ + Porphobilinogen  (cytosol)
   Genes: Aliivibrio_salmonicida_A_A32_bc76__testmultiplegenomes.RAST.CDS.44

4. Hydroxymethylbilane Synthase, EC 2.5.1.61, 4.3.1.8
   H2O + 4 Porphobilinogen → Hydroxymethylbilane + 4 Ammonium  (cytosol)
   Genes: Aliivibrio_salmonicida_A_A32_bc76__testmultiplegenomes.RAST.CDS.56

5. Uroporphyrinogen-Iii Synthase, EC 4.2.1.75
   Hydroxymethylbilane → H2O + Uroporphyrinogen III  (cytosol)
   Genes: Aliivibrio_salmonicida_A_A32_bc76__testmultiplegenomes.RAST.CDS.55

6. Uroporphyrinogen Decarboxylase (Uroporphyrinogen Iii), EC 4.1.1.37
   4 H+ + Uroporphyrinogen III → 4 CO2 + Coproporphyrinogen III  (cytosol)
   Genes: Aliivibrio_salmonicida_A_A32_bc76__testmultiplegenomes.RAST.CDS.2662

7. Coproporphyrinogen Oxidase (O2 Required), EC 1.3.3.3
   Coproporphyrinogen III + 2 H+ + O2 → 2 CO2 + 2 H2O + Protoporphyrinogen IX  (cytosol)
   Genes: Aliivibrio_salmonicida_A_A32_bc76__testmultiplegenomes.RAST.CDS.3222

8. uroporphyrinogen decarboxylase (uroporphyrinogen I)
   UroporphyrinogenI + 4 H+ → 4 CO2 + Coproporphyrinogen I  (cytosol)
   Genes: Aliivibrio_salmonicida_A_A32_bc76__testmultiplegenomes.RAST.CDS.2662

Genes: Aliivibrio_salmonicida_A_A32_bc76__testmultiplegenomes.RAST.CDS.3222, Aliivibrio_salmonicida_A_A32_bc76__testmultiplegenomes.RAST.CDS.799, Aliivibrio_salmonicida_A_A32_bc76__testmultiplegenomes.RAST.CDS.2408, Aliivibrio_salmonicida_A_A32_bc76__testmultiplegenomes.RAST.CDS.56, Aliivibrio_salmonicida_A_A32_bc76__testmultiplegenomes.RAST.CDS.44, Aliivibrio_salmonicida_A_A32_bc76__testmultiplegenomes.RAST.CDS.55, Aliivibrio_salmonicida_A_A32_bc76__testmultiplegenomes.RAST.CDS.2662